1400053.0 (lanl/friendlyNets): superpathway of chorismate metabolism
Organism: Bacteroidales bacterium CF
4 reactions and 1 gene.
The model file names no subsystems; reactions are grouped by the subsystem or pathway that their identifiers have in BiGG, VMH, KEGG or MetaCyc, so a group may be only a fragment of its pathway.

1. GTP 7,8-8,9-dihydrolase (rxn00299_c0), EC 3.5.4.16
   H2O + GTP => Formate + H+ + 7,8-Dihydroneopterin 3'-triphosphate  (cytosol)
   Genes: AGY53148.1

2. 1,4-dihydroxy-2-naphthoate octaprenyltransferase (rxn08333_c0), EC 2.5.1.74
   1-4-Dihydroxy-2-naphthoate + Farnesylfarnesylgeraniol => 2-Demethylmenaquinol 8 + CO2 + PPi  (cytosol)

3. S-adenosylmethione:2-demthylmenaquinole methyltransferase (menaquinone 8) (rxn08130_c0), EC 2.1.1.163
   S-Adenosyl-L-methionine + 2-Demethylmenaquinol 8 => S-Adenosyl-homocysteine + H+ + Menaquinol 8  (cytosol)

4. 5-demethylubiquinone-8 methyltransferase (rxn40674_c0), EC 2.1.1.64
   S-Adenosyl-L-methionine + 2-Octaprenyl-3-methyl-5-hydroxy-6-methoxy-1,4-benzoquinone => S-Adenosyl-homocysteine + H+ + Ubiquinol-8  (cytosol)